One subsystem of SRR9220658.asm1 (Gibbons-Lab/2021_microbiome_course_data), a genome-scale metabolic model of an organism or community that the file does not name: 5 reactions and 15 genes.
The model file names no subsystems; reactions are grouped by the subsystem or pathway that their identifiers have in BiGG, VMH, KEGG or MetaCyc, so a group may be only a fragment of its pathway.

1. Menaquinol oxidase  71 protons
   2 H+ [cytosol] + Menaquinol 7 [cytosol] + 0.5 O2 [cytosol] -> H2O [cytosol] + 2 H+ [extracellular space] + Menaquinone 7 [cytosol]
   Genes: (k141_118_10 and k141_161_90) or (k141_203_62 and k141_203_63) or (k141_118_10 and k141_161_90 and k141_209_90 and k141_209_91)
   MetaNetX MNXR97037

2. Menauinol oxidase  72 protons
   4 H+ [cytosol] + Menaquinol 7 [cytosol] + 0.5 O2 [cytosol] -> H2O [cytosol] + 4 H+ [extracellular space] + Menaquinone 7 [cytosol]
   Genes: k141_203_61 and k141_203_62 and k141_203_63
   MetaNetX MNXR97038

3. FMN reductase  NADPH dependent
   FMN C17H19N4O9P + H+ + Nicotinamide adenine dinucleotide phosphate - reduced -> Flavin mononucleotide reduced C17H21N4O9P + Nicotinamide adenine dinucleotide phosphate  (cytosol)
   Genes: k141_209_52
   MetaNetX MNXR99608

4. Heme O synthase, EC 2.5.1.-
   Farnesyl diphosphate + H2O + Protoheme -> Heme O C49H56FeN4O5 + Diphosphate  (cytosol)
   Genes: k141_203_65
   Rhea 28070, 28071; KEGG R07411; MetaNetX MNXR100596

5. Nitrate reductase
   2 H+ [cytosol] + Menaquinol 7 [cytosol] + Nitrate [cytosol] -> H2O [cytosol] + 2 H+ [extracellular space] + Menaquinone 7 [cytosol] + Nitrite [cytosol]
   Genes: k141_63_186 or (k141_140_57 and k141_63_186) or (k141_142_10 and k141_142_7 and k141_32_30) or (k141_142_10 and k141_142_8 and k141_32_30)
   MetaNetX MNXR102059

Subsystem: Membrane bioenergetics